NT5052 (franciscozorrilla/melanie_screen_GEMs): Cysteine Metabolism
Organism: an organism or community that the file does not name
10 reactions and 15 genes.
The model file names no subsystems; reactions are grouped by the subsystem or pathway that their identifiers have in BiGG, VMH, KEGG or MetaCyc, so a group may be only a fragment of its pathway.

reaction | equation | compartment | EC | gene rule | PMID
AMPTASECG: Alanyl aminopeptidase (cys-gly) | Cys-Gly + H2O → L-Cysteine + Glycine | cytosol | 3.4.13.18 | NZ_JADNLF010000007_1_83 | -
AHSERL4: Cysteine synthase  Thiosulfate | O-Acetyl-L-serine + Reduced thioredoxin + Thiosulfate ⇌ Acetate + L-Cysteine + H+ + Sulfite + Oxidized thioredoxin | cytosol | 2.5.1.47, 2.5.1.49, 4.2.99.8 | - | -
CYSDS: Cysteine Desulfhydrase | L-Cysteine + H2O → Hydrogen sulfide + Ammonium + Pyruvate | cytosol | 4.4.1.8 | NZ_JADNLF010000013_1_83 | -
CYSS: Cysteine synthase | O-Acetyl-L-serine + Hydrogen sulfide → Acetate + L-Cysteine + H+ | cytosol | 2.5.1.65 | NZ_JADNLF010000001_1_159 | -
CYSTA: Cysteine transaminase | 2-Oxoglutarate + L-Cysteine ⇌ L-Glutamate + Mercaptopyruvate | cytosol | 2.6.1.3 | NZ_JADNLF010000002_1_105 | -
SADT2: Sulfate adenyltransferase | ATP + GTP + H2O + Sulfate → Adenosine 5'-phosphosulfate + GDP + Phosphate + Diphosphate | cytosol | 2.7.7.4 | NZ_JADNLF010000001_1_456 or NZ_JADNLF010000004_1_118 or (NZ_JADNLF010000003_1_228 and NZ_JADNLF010000004_1_118) or (NZ_JADNLF010000004_1_117 and NZ_JADNLF010000004_1_118) | -
ADSK: Adenylyl-sulfate kinase | Adenosine 5'-phosphosulfate + ATP → ADP + H+ + 3'-Phosphoadenylyl sulfate | cytosol | 2.7.1.25 | NZ_JADNLF010000004_1_119 or NZ_JADNLF010000004_1_32 | -
PAPSR: Phosphoadenylyl-sulfate reductase (thioredoxin) | 3'-Phosphoadenylyl sulfate + Reduced thioredoxin → 2 H+ + Adenosine 3',5'-bisphosphate + Sulfite + Oxidized thioredoxin | cytosol | 1.8.4.8 | NZ_JADNLF010000004_1_248 or NZ_JADNLF010000007_1_34 | -
BPNT: 3',5'-bisphosphate nucleotidase | H2O + Adenosine 3',5'-bisphosphate → AMP + Phosphate | cytosol | 3.1.3.7 | NZ_JADNLF010000004_1_121 or NZ_JADNLF010000007_1_67 | -
SERAT: Serine O-acetyltransferase | Acetyl-CoA + L-Serine ⇌ O-Acetyl-L-serine + CoA | cytosol | 2.3.1.30 | NZ_JADNLF010000001_1_158 | -

Genes: NZ_JADNLF010000004_1_119, NZ_JADNLF010000004_1_32, NZ_JADNLF010000007_1_83, NZ_JADNLF010000004_1_121, NZ_JADNLF010000007_1_67, NZ_JADNLF010000013_1_83, NZ_JADNLF010000001_1_159, NZ_JADNLF010000002_1_105, NZ_JADNLF010000004_1_248, NZ_JADNLF010000007_1_34, NZ_JADNLF010000001_1_456, NZ_JADNLF010000004_1_118, NZ_JADNLF010000003_1_228, NZ_JADNLF010000004_1_117, NZ_JADNLF010000001_1_158